Glycine, serine, alanine, and threonine metabolism in Sarcina nov ERR1022316
Subsystem of AGORA2 Sarcina nov ERR1022316, a genome-scale metabolic model of Sarcina nov ERR1022316, version 2.01. It holds 12 reactions and 16 genes.

reaction | equation | compartment | EC | gene rule | PMID
ASPKi: aspartate kinase, irreversible | L-aspartate + ATP => 4-Phospho-L-aspartate + ADP | cytosol | - | ERR1022316.contigs.RAST.CDS.2412 or ERR1022316.contigs.RAST.CDS.2256 | -
ASAD: aspartate-semialdehyde dehydrogenase | L-Aspartate 4-semialdehyde + Nicotinamide adenine dinucleotide phosphate + hydrogenphosphate <=> 4-Phospho-L-aspartate + proton + Nicotinamide adenine dinucleotide phosphate - reduced | cytosol | 1.2.1.11 | ERR1022316.contigs.RAST.CDS.300 | -
HSDx: homoserine dehydrogenase (NADH) | L-homoserine + Nicotinamide adenine dinucleotide <=> L-Aspartate 4-semialdehyde + proton + Nicotinamide adenine dinucleotide - reduced | cytosol | 1.1.1.3 | ERR1022316.contigs.RAST.CDS.1593 or ERR1022316.contigs.RAST.CDS.1597 or ERR1022316.contigs.RAST.CDS.2802 | -
HSDy: homoserine dehydrogenase (NADPH) | L-homoserine + Nicotinamide adenine dinucleotide phosphate <=> L-Aspartate 4-semialdehyde + proton + Nicotinamide adenine dinucleotide phosphate - reduced | cytosol | 1.1.1.3 | ERR1022316.contigs.RAST.CDS.1593 or ERR1022316.contigs.RAST.CDS.1597 or ERR1022316.contigs.RAST.CDS.2802 | -
HSK: homoserine kinase | ATP + L-homoserine => ADP + proton + O-phosphonato-L-homoserine(2-) | cytosol | 2.7.1.39 | ERR1022316.contigs.RAST.CDS.1764 | -
THRS: Threonine Synthase | Water + O-phosphonato-L-homoserine(2-) => hydrogenphosphate + L-threonine | cytosol | 4.2.3.1 | ERR1022316.contigs.RAST.CDS.1763 | -
THRD_L: L-Threonine Deaminase | L-threonine => 2-Oxobutanoate + Ammonium | cytosol | 4.3.1.19 | ERR1022316.contigs.RAST.CDS.3400 | -
PGCDr: 3-Phospho-D-glycerateNAD+ 2-oxidoreductase | 3-Phospho-D-glycerate + Nicotinamide adenine dinucleotide <=> 3-phosphonatooxypyruvate(3-) + proton + Nicotinamide adenine dinucleotide - reduced | cytosol | 1.1.1.95 | ERR1022316.contigs.RAST.CDS.1062 or ERR1022316.contigs.RAST.CDS.2336 | -
PSERT: Phosphoserine Transaminase | 3-phosphonatooxypyruvate(3-) + L-glutamate => 2-Oxoglutarate + O-Phospho-L-serine | cytosol | 2.6.1.52 | ERR1022316.contigs.RAST.CDS.1060 | -
PSP_L: Phosphoserine Phosphatase (L-Serine) | Water + O-Phospho-L-serine => hydrogenphosphate + L-serine | cytosol | 3.1.3.3 | ERR1022316.contigs.RAST.CDS.3121 or ERR1022316.contigs.RAST.CDS.1757 | -
GHMT2r: Glycine Hydroxymethyltransferase, Reversible | L-serine + 5,6,7,8-Tetrahydrofolate <=> Glycine + Water + 5,10-Methylenetetrahydrofolate | cytosol | 2.1.2.1 | ERR1022316.contigs.RAST.CDS.781 | -
SARCOX: sarcosine oxidase | Water + O2 + Sarcosine => formaldehyde + Glycine + Hydrogen peroxide | cytosol | 1.5.3.1 | ERR1022316.contigs.RAST.CDS.3462 and unknown gene | -